868129.3 (emmamglass/bacterialvaginosis_interactions), a genome-scale metabolic model of Prevotella bivia DSM 20514: subsystems with one or two reactions
The model file names no subsystems; reactions are grouped by the subsystem or pathway that their identifiers have in BiGG, VMH, KEGG or MetaCyc, so a group may be only a fragment of its pathway.
Identifiers like smaz:LH19_15825 are KEGG genes, often of other species, which seem to stand in for this genome's matching genes.

- Fosfonet + H2O => Phosphate + Acetate + H+ in the cytosol. Phosphonoacetate phosphonohydrolase (EC 3.11.1.2), encoded by smaz:LH19_15825.
Subsystem: Phosphonate and phosphinate metabolism

- Dephospho-CoA + ATP <=> 2'-(5''-triphosphoribosyl)-3'-dephospho-CoA + Adenine in the cytosol. Atp:3'-Dephospho-Coa 5-Triphosphoribosyltransferase (EC 2.4.2.52, 2.7.8.25), encoded by sult:FA592_03135.
Subsystem: citrate lyase activation

- Molybdate + 5'-O-{[({[(5aR,8R,9aR)-2-amino-4-oxo-6-sulfanyl-7-sulfido-3,5,5a,8,9a,10-hexahydro-4H-pyrano[3,2-g]pteridin-8-yl]methoxy}phosphinato)oxy]phosphinato}adenosine + H+ <=> Mo-molybdopterin + H2O + AMP in the cytosol. Adenylyl-Molybdopterin:Molybdate Molybdate Transferase (Amp-Forming) (EC 2.10.1.1), encoded by iva:Isova_2221 or aai:AARI_04680.
Subsystem: molybdenum cofactor biosynthesis

- (4S,7R)-4-Isopropenyl-7-methyl-2-oxo-oxepanone + H2O => (3S)-6-Hydroxy-3-isopropenyl-heptanoate + H+ in the cytosol. 4-isopropenyl-7-methyloxepan-2-one lactonohydrolase (EC 3.1.1.83), encoded by lmoi:VV02_08280.
- Perillyl alcohol + NAD <=> Perillaldehyde + NADH + H+ in the cytosol. Perillyl-alcohol:NAD+ oxidoreductase (EC 1.1.1.144), encoded by ag:AAC25032.
Subsystem: Limonene and pinene degradation

- 2-Oxepanone + H2O => 6-Hydroxyhexanoate + H+ in the cytosol. epsilon-Caprolactone lactonohydrolase (EC 3.1.1.-, 3.1.1.17), encoded by lmoi:VV02_08280 or add:HUW48_06260.
Subsystem: Caprolactam degradation

- FMNH2 + NAD <=> FMN + NADH + H+ in the cytosol. FMNH2:NAD+ oxidoreductase (EC 1.5.1.-, 1.5.1.29, 1.5.1.39), encoded by pje:CRM71_14205 or nid:NPIRD3C_1535.
- NADPH + FMN + H+ <=> NADP + FMNH2 in the cytosol. FMN reductase (EC 1.5.1.-, 1.5.1.29, 1.5.1.38), encoded by pje:CRM71_14205 or nid:NPIRD3C_1535.
Subsystem: Butirosin and neomycin biosynthesis

- 2 GSH + 15(S)-HPETE => Oxidized glutathione + 15(S)-HETE + H2O in the cytosol. Glutathione: 15-HPETE oxidoreductase (EC 1.11.1.9), encoded by pdn:HMPREF9137_0089 or pdt:Prede_0766 or pfus:ADJ77_06130.
- 5(S)-HPETE + 2 GSH => 5-HETE + H2O + Oxidized glutathione in the cytosol. Glutathione: 5-HPETE oxidoreductase (EC 1.11.1.9), encoded by pdn:HMPREF9137_0089 or pdt:Prede_0766 or pfus:ADJ77_06130.
Subsystem: Arachidonic acid metabolism

- dTDP-4-amino-4,6-dideoxy-D-glucose + 2-Oxoglutarate <=> dTDP-4-oxo-6-deoxy-D-glucose + L-Glutamate in the cytosol. dTDP-4-amino-4,6-dideoxy-D-glucose:2-oxoglutarate aminotransferase (EC 2.6.1.33), encoded by shw:Sputw3181_1468.
Subsystem: Polyketide sugar unit biosynthesis

- ATP + Acetate <=> Acetylphosphate + ADP in the cytosol. Acetate Kinase (Ec:2.7.2.1) (EC 2.7.2.15), encoded by pfus:ADJ77_00240.
- Phosphate + Acetyl-CoA <=> CoA + Acetylphosphate in the cytosol. Acetyl-Coa:Phosphate Acetyltransferase (EC 2.3.1.8), encoded by pje:CRM71_07170.
Subsystem: Taurine and hypotaurine metabolism

- 3-Fumarylpyruvate + H2O => Pyruvate + H+ + Fumarate in the cytosol. 3-Fumarylpyruvate Fumarylhydrolase (EC 3.7.1.-, 3.7.1.20, 3.7.1.5), encoded by bfb:VU15_18020.
Subsystem: Tyrosine metabolism

- H2O + 3-phosphoadenylylsulfate => Phosphate + APS in the cytosol. 3'-Phospho-5'-Adenylyl Sulfate 3'-Phosphohydrolase (EC 3.1.3.7), encoded by pfus:ADJ77_02345.
- 3-phosphoadenylylsulfate + trdrd <=> Adenosine 3-5-bisphosphate + H+ + Sulfite + trdox in the cytosol. Phosphoadenylyl-Sulfate Reductase (Thioredoxin) (EC 1.8.4.8), encoded by mjh:JH146_0515.
Subsystem: Sulfur metabolism

- Itaconate + ATP + CoA <=> Itaconyl-CoA + ADP + Phosphate in the cytosol. Itaconate--CoA ligase (ADP-forming) (EC 6.2.1.5), encoded by pdn:HMPREF9137_1091 or pdn:HMPREF9137_1090.
Subsystem: C5-Branched dibasic acid metabolism

- L-Alanine <=> D-Alanine in the cytosol. ALAR (EC 5.1.1.1), encoded by aps:CFPG_122.
- ATP + 2 D-Alanine => Ala-Ala + ADP + Phosphate + H+ in the cytosol. ALAALAr (EC 6.3.2.4), encoded by pdn:HMPREF9137_0399 or hhy:Halhy_2387.
Subsystem: D-Alanine metabolism

- O-Acetyl-L-serine + Selenide <=> Selenocysteine + Acetate in the cytosol. O3-Acetyl-L-serine acetate-lyase (adding hydrogen sulfide) (EC 2.5.1.47), encoded by pmz:HMPREF0659_A6111 or pfla:Pflav_073950.
Subsystem: superpathway of seleno-compound metabolism

- GM2 + H2O <=> N-Acetyl-beta-D-galactosamine + GM3 in the cytosol. N-Acetyl-D-galactosaminyl-(N-acetylneuraminyl)-D-galactosyl-D- glucosylceramide N-acetylhexosaminohydrolase (EC 3.2.1.52), encoded by pmz:HMPREF0659_A6443 or sor:SOR_1642 or poc:NCTC13071_00186 or mrub:DEO27_011505.
Subsystem: Glycosphingolipid biosynthesis - ganglio series

- 5-Fluoromuconolactone + H2O <=> F- + 2 H+ + Maleylacetate in the cytosol. 5-fluoromuconolactone lactonohydrolase (EC 3.1.1.45), encoded by mtai:Mtai_v1c03880 or thc:TCCBUS3UF1_17280.
- 4-Fluoromuconolactone + H2O <=> 2 H+ + F- + Maleylacetate in the cytosol. 4-fluoromuconolactone lactonohydrolase (EC 3.1.1.45), encoded by mtai:Mtai_v1c03880 or thc:TCCBUS3UF1_17280.
Subsystem: Fluorobenzoate degradation

- Acrylamide + H2O => Acrylate + NH3 in the cytosol. Acrylamidase (EC 3.5.1.4), encoded by lagg:B0E33_10030 or vei:Veis_0353.
- 3-Vinylcatechol + O2 => 2-Hydroxy-6-oxoocta-2,4,7-trienoate + H+ in the cytosol. rxn03704 (EC 1.13.11.2), encoded by sdj:NCTC13534_00262.
Subsystem: Styrene degradation

- Indole-3-acetamide + H2O => Indoleacetate + NH3 in the cytosol. Indole Acetamide Hydrolase (EC 3.5.1.4), encoded by lagg:B0E33_10030 or vei:Veis_0353.
- o-Aminomuconate + H2O => 4-Oxalocrotonate + NH3 in the cytosol. 2-Aminomuconate Aminohydrolase (EC 3.5.99.5), encoded by wma:WM2015_1462.
Subsystem: Tryptophan metabolism

- Benzamide + H2O => Benzoate + NH3 in the cytosol. Acylamide aminohydrolase (EC 3.5.1.4), encoded by lagg:B0E33_10030 or vei:Veis_0353.
Subsystem: Aminobenzoate degradation

- Undecaprenylphosphate + UDP-N-acetylglucosamine <=> Undecaprenyl diphospho N-acetyl-glucosamine + UMP in the cytosol. Udp-N-Acetyl-D-Glucosamine:Undecaprenyl-Phosphate N-Acetyl-D-Glucosamine Phosphotransferase (EC 2.7.8.33), encoded by gme:Gmet_2161 or gur:Gura_3046 or ffa:FFWV33_16615.
Subsystem: enterobacterial common antigen biosynthesis

- D-Ribulose5-phosphate <=> D-Arabinose5-phosphate in the cytosol. D-Arabinose-5-Phosphate Aldose-Ketose-Isomerase (EC 5.3.1.13), encoded by pje:CRM71_03495.
Subsystem: superpathway of (Kdo)2-lipid A biosynthesis

- CMP-KDO + kdo2-lipid iva <=> Kdo3-lipid IVA + CMP + H+ in the cytosol. Cmp-3-Deoxy-D-Manno-Oct-2-Ulosonate:(Kdo)2-Lipid Iva 3-Deoxy-D-Manno-Oct-2-Ulosonate Transferase [(2->8) Glycosidic Bond-Forming] (EC 2.4.99.14), encoded by pfus:ADJ77_04995 or hhl:Halha_2401.
Subsystem: Kdo transfer to lipid IVA III (Chlamydia)

- 3-Ketolactose + H2O <=> 3-Keto-beta-D-galactose + beta-D-Glucose in the cytosol. 3-Ketolactose Hydrolase (EC 3.2.1.23), encoded by alus:STSP2_02529 or pgn:PGN_1045 or lrs:PX52LOC_03356.
Subsystem: lactose degradation II

- Dolichyl phosphate + H+ + GDP-mannose <=> Dolichyl phosphate D-mannose + GDP in the cytosol. GDPmannose:dolichyl-phosphate O-beta-D-mannosyltransferase (EC 2.4.1.83), encoded by synr:KR49_07445 or pdn:HMPREF9137_1551.
Subsystem: N-Glycan biosynthesis

- Phthalate-4,5-cis-dihydrodiol + NAD => 4,5-Dihydroxyphthalate + NADH + H+ in the cytosol. Cis-4,5-Dihydroxycyclohexa-1(6),2-Diene-1,2-Dicarboxylate:Nad+ Oxidoreductase (EC 1.3.1.64), encoded by bfn:OI25_3031.
Subsystem: Polycyclic aromatic hydrocarbon degradation

- Aminofructose 6-phosphate + ribose-5-phosphate <=> Iminoerythrose 4-phosphate + Sedoheptulose7-phosphate in the cytosol. 1-deoxy-1-imino-D-erythrose 4-phosphate synthase (EC 2.2.1.1), encoded by pje:CRM71_12820.
Subsystem: Biosynthesis of ansamycins

- D-fructose-6-phosphate + Glyceraldehyde3-phosphate <=> D-Erythrose4-phosphate + D-Xylulose5-phosphate in the cytosol. Transketolase, Putative (EC 2.2.1.1), encoded by pje:CRM71_12820.
- Glycerone-phosphate + D-Erythrose4-phosphate <=> Sedoheptulose 1,7-bisphosphate in the cytosol. Sedoheptulose 1,7-Bisphosphate D-Glyceraldehyde-3-Phosphate-Lyase (EC 4.1.2.-, 4.1.2.13), encoded by pfus:ADJ77_04515.
Subsystem: Carbon fixation in photosynthetic organisms

- 3-Oxostearoyl-CoA + NADPH + H+ <=> 3-Hydroxystearoyl-CoA + NADP in the cytosol. rxn07573 (EC 1.1.1.-), encoded by poc:NCTC13071_02106.
Subsystem: Biosynthesis of unsaturated fatty acids

- Phosphate + Butyryl-CoA <=> Butanoylphosphate + CoA in the cytosol. Butanoyl-Coa:Phosphate Butanoyltransferase (EC 2.3.1.19), encoded by pmz:HMPREF0659_A5763.
- Butyrate + ATP <=> ADP + Butanoylphosphate in the cytosol. Atp:Butanoate 1-Phosphotransferase (EC 2.7.2.7), encoded by pmz:HMPREF0659_A5762.
Subsystem: Butanoate metabolism

- 4-Methylcatechol + O2 => 2-Hydroxy-5-methyl-cis,cis-muconic semialdehyde + H+ in the cytosol. 4-Methylcatechol:oxygen 2,3-oxidoreductase(decyclizing) (EC 1.13.11.2), encoded by sdj:NCTC13534_00262.
- O2 + 3-Methylcatechol => 2-Hydroxy-6-oxo-hept-2,4-dienoate + H+ in the cytosol. 3-Methylcatechol:oxygen 2,3-oxidoreductase(decyclizing) (EC 1.13.11.2), encoded by sdj:NCTC13534_00262.
Subsystem: Xylene degradation

- Catechol + O2 => 2-Hydroxymuconic semialdehyde + H+ in the cytosol. Catechol:oxygen 2,3-oxidoreductase(decyclizing) (EC 1.13.11.2), encoded by sdj:NCTC13534_00262.
- 3-Sulfocatechol + H2O + O2 => 2-Hydroxymuconate + 2 H+ + Sulfite in the cytosol. 2,3-dihydroxybenzenesulfonate 2,3-dioxygenase (EC 1.13.11.2), encoded by sdj:NCTC13534_00262.
Subsystem: Benzoate degradation

- scyllo-Inositol + NAD <=> 2-Inosose + NADH + H+ in the cytosol. Scyllo-Inositol:Nad+ Oxidoreductase (EC 1.1.1.-, 1.1.1.370), encoded by psac:PSM36_1243.
- Inositol 1,3,4,5-tetrakisphosphate + H2O <=> Ins(1,4,5)P3 + Phosphate in the cytosol. Inositol-1,3,4,5-Tetrakisphosphate 3-Phosphatase (EC 3.1.3.62), encoded by fpp:FPB0191_00112.
Subsystem: Inositol phosphate metabolism

- (R)-3-Hydroxybutanoate + NAD <=> Acetoacetate + NADH + H+ in the cytosol. 3-Hydroxybutanoate:Nad+ Oxidoreductase, Glyoxysome (EC 1.1.1.30), encoded by sagu:CDO87_18220.
Subsystem: Synthesis and degradation of ketone bodies

- NAD + CoA + Pyruvate <=> NADH + CO2 + Acetyl-CoA in the cytosol. Pyruvate Dehydrogenase (EC 1.2.1.-, 1.2.1.M10, 1.2.4.1), encoded by peo:AS203_07195.
Subsystem: pyruvate fermentation to acetate and lactate I

- NAD + CoA + 2-Oxoglutarate <=> NADH + CO2 + Succinyl-CoA in the cytosol. 2-Oxoglutarate dehydrogenase complex (EC 1.2.1.M9, 1.2.4.2, 1.8.1.4), encoded by peo:AS203_07195.
Subsystem: superpathway of cytosolic glycolysis (plants), pyruvate dehydrogenase and TCA cycle

- DPG + H2O <=> Phosphate + 2-Phospho-D-glycerate in the cytosol. Mipp1 (EC 3.1.3.80), encoded by fpp:FPB0191_00112.
Subsystem: Rapoport-Luebering glycolytic shunt

- Ethyne + H2O + ATP + H+ + Reducedferredoxin <=> Ethylene + ADP + Phosphate + Oxidizedferredoxin in the cytosol. Reduced Ferredoxin:Acetylene Oxidoreductase (Atp-Hydrolysing) (EC 1.18.6.1), encoded by mvn:Mevan_1152.
Subsystem: Chloroalkane and chloroalkene degradation

- Apoprotein + Octanoyl-ACP <=> Protein N6-(octanoyl)lysine + H+ + ACP in the cytosol. octanoyl-[acp]:protein N6-octanoyltransferase (EC 2.3.1.181), encoded by pgi:PG_1343.
Subsystem: Lipoic acid metabolism

- L-Gulonolactone + H2O <=> Gulonate + H+ in the cytosol. L-Gulono-1,4-lactone lactonohydrolase (EC 3.1.1.17, 3.1.1.25), encoded by add:HUW48_06260.
Subsystem: Ascorbate and aldarate metabolism

- Ribitol 5-phosphate + CTP <=> CDP-ribitol + PPi in the cytosol. CTP:D-ribitol-5-phosphate cytidylyltransferase (EC 2.7.7.40), encoded by pit:PIN17_A0151.
- UTP + Glucose-1-phosphate <=> PPi + UDP-glucose in the cytosol. UTP:alpha-D-glucose-1-phosphate uridylyltransferase (EC 2.7.7.9), no gene assigned.
Subsystem: Pentose and glucuronate interconversions

- 5-Hydroxyferuloyl-CoA + S-Adenosyl-L-methionine <=> Sinapoyl-CoA + S-Adenosyl-homocysteine + H+ in the cytosol. S-Adenosyl-L-Methionine:Caffeoyl-Coa 3-O-Methyltransferase (EC 2.1.1.104), encoded by pmz:HMPREF0659_A6336.
Subsystem: Phenylpropanoid biosynthesis

- cis-Aconitate [extracellular] <=> cis-Aconitate [cytosol]. cis-aconitate transport, external, no gene assigned.
Subsystem: itaconate biosynthesis I

- 2 Reduced-ferredoxins + 3 H+ + H2S + L-Aspartate4-semialdehyde <=> 2 Oxidized-ferredoxins + H2O + Homocysteine in the cytosol. rxn41427_c (EC 2.8.1.m), no gene assigned.
Subsystem: L-methionine biosynthesis IV (archaea)

- fructoselysine + ATP <=> Fructoselysine 6-phosphate + ADP + H+ in the cytosol. rxn11510 (EC 2.7.1.-, 2.7.1.218), no gene assigned.
- H2O + Fructoselysine 6-phosphate <=> L-Lysine + beta-D-Glucose 6-phosphate in the cytosol. R08125 (EC 3.5.-.-), no gene assigned.
Subsystem: fructoselysine and psicoselysine degradation

- Canavanine + H2O <=> Urea + Canaline + H+ in the cytosol. RXN-34 (EC 3.5.3.1), no gene assigned.
Subsystem: canavanine degradation

- Canaline + 3 H+ => NH3 + L-Homoserine in the cytosol. RXN-25, no gene assigned.
Subsystem: canavanine biosynthesis

- Isobutyryl-CoA + 3 H2O + H+ + 2 Malonyl-acyl-carrierprotein- <=> (E)-8-methyl-6-nonenoate + 4 O2 + CoA + 2 ACP in the cytosol. RXN-8926, no gene assigned.
- 9 NADPH + 8 H+ + Isobutyryl-CoA + 2 Malonyl-acyl-carrierprotein- <=> 5 H2O + 9 NADP + CoA + 2 ACP + (E)-8-methyl-6-nonenoate in the cytosol. rxn41088_c, no gene assigned.
Subsystem: capsaicin biosynthesis

- Undecaprenyl diphospho N-acetyl-glucosamine + UDP-N-acetyl-D-mannosamine <=> N-Acetyl-beta-D-mannosaminyl-1,4-N-acetyl-D- glucosaminyldiphosphoundecaprenol + UDP in the cytosol. Udp-N-Acetyl-D-Mannosamine:N-Acetyl-Beta-D-Glucosaminyldiphosphoundecaprenol Beta-1,4-N-Acetylmannosaminyltransferase (EC 2.4.1.187), no gene assigned.
Subsystem: poly(ribitol phosphate) wall teichoic acid biosynthesis I (B. subtilis)

- Glycerol-3-phosphate + strcoa <=> CoA + 1-octadecanoyl-sn-glycerol 3-phosphate in the cytosol. Rxnqt-4383.M (EC 2.3.1.15), no gene assigned.
Subsystem: superpathway of phospholipid biosynthesis I (bacteria)

- 3 H2O + H2S + 6 Oxidized-ferredoxins <=> 6 H+ + Sulfite + 6 Reduced-ferredoxins in the cytosol. SULFITE-REDUCTASE-FERREDOXIN-RXN (EC 1.8.7.1), no gene assigned.
Subsystem: assimilatory sulfate reduction II

- D-Glucose [extracellular] + H+ [extracellular] <=> D-Glucose [cytosol] + H+ [cytosol]. D-glucose transport in via proton symport, no gene assigned.
Subsystem: 1,3-propanediol biosynthesis (engineered)